One subsystem of AGORA2 Bacteroides sp 2 1 7, a genome-scale metabolic model of Bacteroides sp 2 1 7, version 2.01: 17 reactions and 21 genes.

1. aconitase (half-reaction A, Citrate hydro-lyase), EC 4.2.1.3
   Citrate ⇌ cis-Aconitate + H2O  (cytosol)
   Genes: 457388.5.peg.1270
   MetaNetX MNXR443

2. aconitase (half-reaction B, Isocitrate hydro-lyase), EC 4.2.1.3
   cis-Aconitate + H2O ⇌ Isocitrate  (cytosol)
   Genes: 457388.5.peg.1270
   MetaNetX MNXR30609

3. Isocitrate Dehydrogenase (NADP), EC 1.1.1.42
   Isocitrate + NADP+ → 2-Oxoglutarate + CO2 + NADPH  (cytosol)
   Genes: 457388.5.1269_7.peg

4. 2-oxoglutarate synthase (rev), EC 1.2.7.3
   CO2 + Reduced ferredoxin + Succinyl-CoA ⇌ 2-Oxoglutarate + CoA + Oxidized ferredoxin + H+  (cytosol)
   Genes: 457388.5.3891_15.peg or 457388.5.3892_14.peg or 457388.5.966_17.peg or 457388.5.967_15.peg or 457388.5.969_14.peg or 457388.5.970_16.peg
   MetaNetX MNXR84838

5. Oxaloacetate synthase, reversible, EC 2.3.3.1, 2.3.3.3, 4.1.3.7
   Citrate + CoA + H+ ⇌ Acetyl-CoA + H2O + Oxaloacetate  (cytosol)
   Genes: 457388.5.1268.peg
   MetaNetX MNXR1298

6. Malate Dehydrogenase, EC 1.1.1.299, 1.1.1.37
   L-malate + NAD+ ⇌ H+ + NADH + Oxaloacetate  (cytosol)
   Genes: 457388.5.1676_38.peg or 457388.5.2972_38.peg
   Rhea 21435; KEGG R00342; MetaNetX MNXR101439

7. phosphoenolpyruvate carboxykinase, EC 4.1.1.49
   ATP + Oxaloacetate ⇌ ADP + CO2 + Phosphoenolpyruvate  (cytosol)
   Genes: 457388.5.peg.3890
   MetaNetX MNXR4383

8. pyruvate carboxylase, EC 6.4.1.1
   ATP + Bicarbonate + Pyruvate → ADP + H+ + Oxaloacetate + phosphate  (cytosol)
   Genes: 457388.5.peg.1727 or 457388.5.peg.3528
   MetaNetX MNXR4112

9. succinate dehyrdogenase, EC 1.3.99.1
   FADH2 + Ubiquinone-8 ⇌ FAD + Ubiquinol-8  (cytosol)
   Genes: 457388.5.peg.323 and 457388.5.peg.324
   MetaNetX MNXR84240

10. fumarate reductase, EC 1.3.99.1
   Fumarate + Menaquinol 8 → Menaquinone 8 + Succinate  (cytosol)
   Genes: 457388.5.322_25_32.peg or 457388.5.323_22.peg or 457388.5.324_23.peg
   MetaNetX MNXR26704

11. succinate dehydrogenase (irreversible) (menaquinone8)
   Menaquinone 8 + Succinate → Fumarate + Menaquinol 8  (cytosol)
   Genes: 457388.5.322_25_32.peg

12. fumarate reductase, EC 1.3.99.1
   2-Demethylmenaquinol 8 + Fumarate → 2-Demethylmenaquinone 8 + Succinate  (cytosol)
   Genes: 457388.5.322_25_32.peg or 457388.5.323_22.peg or 457388.5.324_23.peg
   MetaNetX MNXR69006

13. succinate dehydrogenase, EC 1.3.5.2
   FAD + Succinate ⇌ FADH2 + Fumarate  (cytosol)
   Genes: 457388.5.peg.323 and 457388.5.peg.324
   MetaNetX MNXR82874

14. fumarate reductase, EC 1.3.99.1
   Fumarate + Ubiquinol-8 → Ubiquinone-8 + Succinate  (cytosol)

15. succinate dehydrogenase (irreversible), EC 1.3.5.2
   Ubiquinone-8 + Succinate → Fumarate + Ubiquinol-8  (cytosol)
   Genes: 457388.5.322_25_32.peg
   MetaNetX MNXR69008

16. Fumarase, EC 4.2.1.2
   Fumarate + H2O ⇌ L-malate  (cytosol)
   Genes: 457388.5.3078_36.peg or 457388.5.3848_34.peg
   Rhea 12463; KEGG R01082; MetaNetX MNXR99705

17. succinyl-CoA synthetase (ADP-forming), EC 6.2.1.5
   ATP + CoA + Succinate ⇌ ADP + phosphate + Succinyl-CoA  (cytosol)
   MetaNetX MNXR4958

Subsystem: Citric acid cycle